Nitrogen metabolism in an organism or community that the file does not name
Subsystem of SRR9275122.asm1 (Gibbons-Lab/2021_microbiome_course_data), a genome-scale metabolic model of an organism or community that the file does not name. It holds 14 reactions and 11 genes.
The model file names no subsystems; reactions are grouped by the subsystem or pathway that their identifiers have in BiGG, VMH, KEGG or MetaCyc, so a group may be only a fragment of its pathway.

- Agmatine + H2O => N-Carbamoylputrescine + Ammonium in the cytosol. Agmatine deaminase (EC 3.5.3.12), encoded by k141_121_11.
- N-Carbamoylputrescine + 2 H2O + H+ => Bicarbonate + Ammonium + Putrescine in the cytosol. N-carbamoylputrescine amidohydrolase, encoded by k141_121_12.
- Allantoin + H2O => Allantoate + H+ in the cytosol. Allantoinase (EC 3.5.2.5), encoded by k141_208_5.
- CO2 + 5,10-Methylenetetrahydrofolate + NADH + Ammonium => Glycine + NAD+ + 5,6,7,8-Tetrahydrofolate in the cytosol. Glycine cleavage system, cytosol (EC 1.4.4.2, 1.8.1.4, 2.1.2.10), encoded by k141_79_79.
- H+ + NADH + 2 Nitric oxide => H2O + Nitrous oxide + NAD+ in the cytosol. NADH:flavorubredoxin oxidoreductase (EC 1.7.1.14), encoded by k141_159_24 or (k141_159_24 and k141_164_2).
- H+ + Nitrous oxide + NADH => H2O + Nitrogen + NAD+ in the cytosol. Nitrous oxide reductase (nadh) (EC 1.7.99.6), encoded by k141_286_13.
- 5 H+ + 3 NADPH + Nitrite => 2 H2O + 3 NADP+ + Ammonium in the cytosol. Nitrite Reductase (NADPH) (EC 1.7.1.4), encoded by k141_29_7.
- 2 H+ [periplasm] + Nitrite [periplasm] + 3 Ubiquinol-8 [cytosol] => 2 H2O [periplasm] + Ammonium [periplasm] + 3 Ubiquinone-8 [cytosol]. Nitrite Reductase (Ubiquinole-8, periplasm), encoded by k141_426_5.
- 2 H+ [periplasm] + 3 Menaquinol 8 [cytosol] + Nitrite [periplasm] => 2 H2O [periplasm] + 3 Menaquinone 8 [cytosol] + Ammonium [periplasm]. Nitrite Reductase (Menaquinole-8, periplasm), encoded by k141_426_5.
- 4 H+ + 3 NADH + Nitrite => H2O + 3 NAD+ + Ammonium hydroxide in the cytosol. Nitrite reductase (NADH), encoded by k141_29_7.
- 4 H+ + 3 NADPH + Nitrite => H2O + 3 NADP+ + Ammonium hydroxide in the cytosol. Nitrite reductase (NADPH) (EC 1.7.1.4), encoded by k141_29_7.
- H2O + 2 H+ + (-)-Ureidoglycolate => CO2 + Glyoxylate + 2 Ammonium in the cytosol. Ureidoglycolate hydrolase (EC 3.5.1.116, 3.5.3.19), no gene assigned.
- L-Glutamate + H2O + NAD+ <=> 2-Oxoglutarate + 2 H+ + NADH + Ammonia in the cytosol. Glutamate dehydrogenase (NAD) (EC 1.4.1.2, 1.4.1.3, 1.4.1.4), encoded by k141_513_2.
- 2-Oxoglutarate + 2 Reduced ferredoxin + L-Glutamine + 2 H+ => 2 Oxidized ferredoxin + 2 L-Glutamate in the cytosol. L-glutamate ferredoxin oxidoreductase (EC 1.4.7.1), encoded by k141_494_1.

Genes: k141_121_11, k141_208_5, k141_121_12, k141_513_2, k141_494_1, k141_79_79, k141_286_13, k141_159_24, k141_164_2, k141_29_7, k141_426_5